Glycerophospholipid metabolism in Escherichia coli KTE43 (part 2 of 2)
Subsystem of AGORA2 Escherichia coli KTE43, a genome-scale metabolic model of Escherichia coli KTE43, version 2.01. It holds 205 reactions and 79 genes.

reaction | equation | compartment | EC | gene rule | PMID
PSDAI17: anteisoheptadecanoyl-phosphatidylserine decarboxylase | H+ + Phosphatidylserine (14-methyl-hexadecanoyl, anteiso-C17) -> CO2 + Phosphatidylethanolamine (14-methyl-hexadecanoyl, anteiso-C17) | cytosol | 4.1.1.65 | WGG_RS01405 or WP_000934942.1 | -
G3PATI14: isotetradecanoyl-glycerol-3-phosphate O-acyltransferase | Glycerol 3-phosphate + H+ + fa1coa,Iso-C14:0 CoA Isotetradecanoyl-CoA -> 1-isotetradecanoyl-sn-glycerol 3-phosphate (12-methyl-tridecanoyl, iso-C14) + CoA | cytosol | 2.3.1.15 | (WP_001272796.1 or WGG_RS02495) or (WGG_RS07445 and WGG_RS17050) | -
ACOAAGPATI14: isotetradecanoyl-1-acylglycerol-3-phosphate O-acyltransferase | 1-isotetradecanoyl-sn-glycerol 3-phosphate (12-methyl-tridecanoyl, iso-C14) + fa1coa,Iso-C14:0 CoA Isotetradecanoyl-CoA -> CoA + H+ + 1,2-diisotetradecanoyl-sn-glycerol 3-phosphate (12-methyl-tridecanoyl, iso-C14) | cytosol | 2.3.1.51 | WP_000965712.1 or WGG_RS07685 | -
DASYNI14: isotetradecanoyl-phosphatidate cytidylyltransferase | CTP + H+ + 1,2-diisotetradecanoyl-sn-glycerol 3-phosphate (12-methyl-tridecanoyl, iso-C14) -> CDP-1,2-diisotetradecanoylglycerol (12-methyl-tridecanoyl, iso-C14) + Diphosphate | cytosol | 2.7.7.41 | WGG_RS21995 or WP_000922441.1 | -
PGSAI14: isotetradecanoyl-CDPdiacylglycerolsn-glycerol-3-phosphate 3-phosphatidyltransferase | CDP-1,2-diisotetradecanoylglycerol (12-methyl-tridecanoyl, iso-C14) + Glycerol 3-phosphate -> CMP + H+ + Phosphatidylglycerophosphate (12-methyltridecanoyl, iso-C14) | cytosol | 2.7.8.5 | WP_001160187.1 or WGG_RS13360 | -
PGPPI14: isotetradecanoyl-Phosphatidylglycerophosphate phosphohydrolase | H2O + Phosphatidylglycerophosphate (12-methyltridecanoyl, iso-C14) -> Phosphatidylglycerol (12-methyltridecanoyl, iso-C14) + phosphate | cytosol | 3.1.3.27 | (WP_000154049.1 or WGG_RS20740) or (WGG_RS15900 or WP_001256550.1) | -
PSSAI14: isotetradecanoyl-CDPdiacylglycerol-serine O-phosphatidyltransferase | CDP-1,2-diisotetradecanoylglycerol (12-methyl-tridecanoyl, iso-C14) + L-serine -> CMP + H+ + Phosphatidylserine (12-methyl-tridecanoyl, iso-C14) | cytosol | 2.7.8.8 | WGG_RS09860 | -
PSDI14: isotetradecanoyl-phosphatidylserine decarboxylase | H+ + Phosphatidylserine (12-methyl-tridecanoyl, iso-C14) -> CO2 + Phosphatidylethanolamine (12-methyl-tridecanoyl, iso-C14) | cytosol | 4.1.1.65 | WP_000934942.1 or WGG_RS01405 | -
G3PATI15: isopentadecanoyl-glycerol-3-phosphate O-acyltransferase | Glycerol 3-phosphate + H+ + fa3coa,Iso-C15:0 CoA Isopentadecanoyl-CoA -> 1-isopentadecanoyl-sn-glycerol 3-phosphate (13-methyl-tetradecanoyl, iso-C15) + CoA | cytosol | 2.3.1.15 | (WGG_RS02495 or WP_001272796.1) or (WGG_RS07445 and WGG_RS17050) | -
ACOAAGPATI15: isopentadecanoyl-1-acylglycerol-3-phosphate O-acyltransferase | 1-isopentadecanoyl-sn-glycerol 3-phosphate (13-methyl-tetradecanoyl, iso-C15) + fa3coa,Iso-C15:0 CoA Isopentadecanoyl-CoA -> CoA + H+ + 1,2-diisopentadecanoyl-sn-glycerol 3-phosphate (13-methyl-tetradecanoyl, iso-C15) | cytosol | 2.3.1.51 | WP_000965712.1 or WGG_RS07685 | -
DASYNI15: isopentadecanoyl-phosphatidate cytidylyltransferase | CTP + H+ + 1,2-diisopentadecanoyl-sn-glycerol 3-phosphate (13-methyl-tetradecanoyl, iso-C15) -> CDP-1,2-diisopentadecanoylglycerol (13-methyl-tetradecanoyl, iso-C15) + Diphosphate | cytosol | 2.7.7.41 | WGG_RS21995 or WP_000922441.1 | -
PGSAI15: isopentadecanoyl-CDPdiacylglycerolsn-glycerol-3-phosphate 3-phosphatidyltransferase | CDP-1,2-diisopentadecanoylglycerol (13-methyl-tetradecanoyl, iso-C15) + Glycerol 3-phosphate -> CMP + H+ + Phosphatidylglycerophosphate (13-methyltetradecanoyl, iso-C15) | cytosol | 2.7.8.5 | WP_001160187.1 or WGG_RS13360 | -
PGPPI15: isopentadecanoyl-Phosphatidylglycerophosphate phosphohydrolase | H2O + Phosphatidylglycerophosphate (13-methyltetradecanoyl, iso-C15) -> Phosphatidylglycerol (13-methyltetradecanoyl, iso-C15) + phosphate | cytosol | 3.1.3.27 | (WP_000154049.1 or WGG_RS20740) or (WGG_RS15900 or WP_001256550.1) | -
PSSAI15: isopentadecanoyl-CDPdiacylglycerol-serine O-phosphatidyltransferase | CDP-1,2-diisopentadecanoylglycerol (13-methyl-tetradecanoyl, iso-C15) + L-serine -> CMP + H+ + Phosphatidylserine (13-methyl-tetradecanoyl, iso-C15) | cytosol | 2.7.8.8 | WGG_RS09860 | -
PSDI15: isopentadecanoyl-phosphatidylserine decarboxylase | H+ + Phosphatidylserine (13-methyl-tetradecanoyl, iso-C15) -> CO2 + Phosphatidylethanolamine (13-methyl-tetradecanoyl, iso-C15) | cytosol | 4.1.1.65 | WP_000934942.1 or WGG_RS01405 | -
G3PATI16: isohexadecanoyl-glycerol-3-phosphate O-acyltransferase | Glycerol 3-phosphate + H+ + fa6coa,Iso-C16:0 CoA Isohexadecanoyl-CoA -> 1-isohexadecanoyl-sn-glycerol 3-phosphate (14-methyl-pentadecanoyl, iso-C16) + CoA | cytosol | 2.3.1.15 | (WGG_RS02495 or WP_001272796.1) or (WGG_RS07445 and WGG_RS17050) | -
ACOAAGPATI16: isohexadecanoyl-1-acylglycerol-3-phosphate O-acyltransferase | 1-isohexadecanoyl-sn-glycerol 3-phosphate (14-methyl-pentadecanoyl, iso-C16) + fa6coa,Iso-C16:0 CoA Isohexadecanoyl-CoA -> CoA + H+ + 1,2-diisohexadecanoyl-sn-glycerol 3-phosphate (14-methyl-pentadecanoyl, iso-C16) | cytosol | 2.3.1.51 | WP_000965712.1 or WGG_RS07685 | -
DASYNI16: isohexadecanoyl-phosphatidate cytidylyltransferase | CTP + H+ + 1,2-diisohexadecanoyl-sn-glycerol 3-phosphate (14-methyl-pentadecanoyl, iso-C16) -> CDP-1,2-diisohexadecanoylglycerol (14-methyl-pentadecanoyl, iso-C16) + Diphosphate | cytosol | 2.7.7.41 | WP_000922441.1 or WGG_RS21995 | -
PGSAI16: isohexadecanoyl-CDPdiacylglycerolsn-glycerol-3-phosphate 3-phosphatidyltransferase | CDP-1,2-diisohexadecanoylglycerol (14-methyl-pentadecanoyl, iso-C16) + Glycerol 3-phosphate -> CMP + H+ + Phosphatidylglycerophosphate (14-methylpentadecanoyl, iso-C16) | cytosol | 2.7.8.5 | WGG_RS13360 or WP_001160187.1 | -
PGPPI16: isohexadecanoyl-Phosphatidylglycerophosphate phosphohydrolase | H2O + Phosphatidylglycerophosphate (14-methylpentadecanoyl, iso-C16) -> Phosphatidylglycerol (14-methylpentadecanoyl, iso-C16) + phosphate | cytosol | 3.1.3.27 | (WP_000154049.1 or WGG_RS20740) or (WGG_RS15900 or WP_001256550.1) | -
PSSAI16: isohexadecanoyl-CDPdiacylglycerol-serine O-phosphatidyltransferase | CDP-1,2-diisohexadecanoylglycerol (14-methyl-pentadecanoyl, iso-C16) + L-serine -> CMP + H+ + Phosphatidylserine (14-methyl-pentadecanoyl, iso-C16) | cytosol | 2.7.8.8 | WGG_RS09860 | -
PSDI16: isohexadecanoyl-phosphatidylserine decarboxylase | H+ + Phosphatidylserine (14-methyl-pentadecanoyl, iso-C16) -> CO2 + Phosphatidylethanolamine (14-methyl-pentadecanoyl, iso-C16) | cytosol | 4.1.1.65 | WGG_RS01405 or WP_000934942.1 | -
G3PATI17: isoheptadecanoyl-glycerol-3-phosphate O-acyltransferase | Glycerol 3-phosphate + fa11coa, Iso-C17:0 CoA Isoheptadecanoyl-CoA -> 1-isoheptadecanoyl-sn-glycerol 3-phosphate (15-methyl-hexadecanoyl, iso-C17) + CoA | cytosol | 2.3.1.15 | (WP_001272796.1 or WGG_RS02495) or (WGG_RS07445 and WGG_RS17050) | -
ACOAAGPATI17: isoheptadecanoyl-1-acylglycerol-3-phosphate O-acyltransferase | 1-isoheptadecanoyl-sn-glycerol 3-phosphate (15-methyl-hexadecanoyl, iso-C17) + fa11coa, Iso-C17:0 CoA Isoheptadecanoyl-CoA -> CoA + 1,2-diisoheptadecanoyl-sn-glycerol 3-phosphate (15-methyl-hexadecanoyl, iso-C17) | cytosol | 2.3.1.51 | WGG_RS07685 or WP_000965712.1 | -
DASYNI17: isoheptadecanoyl-phosphatidate cytidylyltransferase | CTP + H+ + 1,2-diisoheptadecanoyl-sn-glycerol 3-phosphate (15-methyl-hexadecanoyl, iso-C17) -> CDP-1,2-diisoheptadecanoylglycerol (15-methyl-hexadecanoyl, iso-C17) + Diphosphate | cytosol | 2.7.7.41 | WGG_RS21995 or WP_000922441.1 | -
PGSAI17: isoheptadecanoyl-CDPdiacylglycerolsn-glycerol-3-phosphate 3-phosphatidyltransferase | CDP-1,2-diisoheptadecanoylglycerol (15-methyl-hexadecanoyl, iso-C17) + Glycerol 3-phosphate -> CMP + H+ + Phosphatidylglycerophosphate (15-methyl-hexadecanoyl, iso-C17) | cytosol | 2.7.8.5 | WP_001160187.1 or WGG_RS13360 | -
PGPPI17: isoheptadecanoyl-Phosphatidylglycerophosphate phosphohydrolase | H2O + Phosphatidylglycerophosphate (15-methyl-hexadecanoyl, iso-C17) -> Phosphatidylglycerol (15-methyl-hexadecanoyl, iso-C17) + phosphate | cytosol | 3.1.3.27 | (WGG_RS20740 or WP_000154049.1) or (WP_001256550.1 or WGG_RS15900) | -
PSSAI17: isoheptadecanoyl-CDPdiacylglycerol-serine O-phosphatidyltransferase | CDP-1,2-diisoheptadecanoylglycerol (15-methyl-hexadecanoyl, iso-C17) + L-serine -> CMP + H+ + Phosphatidylserine (15-methyl-hexadecanoyl, iso-C17) | cytosol | 2.7.8.8 | WGG_RS09860 | -
PSDI17: isoheptadecanoyl-phosphatidylserine decarboxylase | H+ + Phosphatidylserine (15-methyl-hexadecanoyl, iso-C17) -> CO2 + Phosphatidylethanolamine (15-methyl-hexadecanoyl, iso-C17) | cytosol | 4.1.1.65 | WGG_RS01405 or WP_000934942.1 | -
G3PCT: glycerol-3-phosphate cytidylyltransferase | CTP + Glycerol 3-phosphate + H+ -> CDPglycerol + Diphosphate | cytosol | 2.7.7.39 | WP_000859538.1 or WGG_RS21550 | -
G3PD1: Glycerol-3-Phosphate Dehydrogenase (NAD) | Glycerol 3-phosphate + NAD+ <-> Dihydroxyacetone phosphate + H+ + NADH | cytosol | 1.1.1.94 | WGG_RS04765 or WGG_RS04765 | -
ALKP: Alkaline Phosphatase | Dihydroxyacetone phosphate + H2O -> glycerone + phosphate | cytosol | 3.1.3.1 | (WP_001295821.1 or WGG_RS20910) or WP_000114251.1 | -
GPOAT: Acyl-CoA:glycerone-phosphate O-acyltransferase | Acyl coenzyme A + Dihydroxyacetone phosphate <-> 1-acylglycerone 3-phosphate(2-) + CoA + H+ | cytosol | - | WGG_RS02670 or WP_001122785.1 | -
G3PD2: glycerol-3-phosphate dehydrogenase (NADP) | Glycerol 3-phosphate + NADP+ -> Dihydroxyacetone phosphate + H+ + NADPH | cytosol | 1.1.1.94 | WGG_RS04765 or WGG_RS04765 | -
G3PD5: glycerol-3-phosphate dehydrogenase (ubiquinone-8) | Glycerol 3-phosphate + Ubiquinone-8 -> Dihydroxyacetone phosphate + Ubiquinol-8 | cytosol | 1.1.99.5 | WP_000448157.1 | -
G3PD6: glycerol-3-phosphate dehydrogenase (menaquinone-8) | Glycerol 3-phosphate + Menaquinone 8 -> Dihydroxyacetone phosphate + Menaquinol 8 | cytosol | 1.1.99.5 | WGG_RS05725 or (WGG_RS11375 and (WP_001209935.1 or WGG_RS11370)) | -
G3PD7: glycerol-3-phosphate dehydrogenase (demethylmenaquinone-8) | 2-Demethylmenaquinone 8 + Glycerol 3-phosphate -> 2-Demethylmenaquinol 8 + Dihydroxyacetone phosphate | cytosol | 1.1.99.5 | WGG_RS05725 or (WGG_RS11375 and (WP_001209935.1 or WGG_RS11370)) | -
G3PD8i: glycerol 3 phosphate dehydrogenase FAD irreversible | FAD + Glycerol 3-phosphate -> Dihydroxyacetone phosphate + FADH2 | cytosol | - | (WGG_RS11370 or WP_001209935.1) or WGG_RS05725 or WGG_RS11375 or WP_000448157.1 | -
PSSA140: Phosphatidylserine syntase (n-C14:0) | CDP-1,2-ditetradecanoylglycerol + L-serine -> CMP + H+ + phosphatidylserine (ditetradecanoyl, n-C14:0) | cytosol | 2.7.8.8 | WGG_RS09860 | -
PSD140: Phosphatidylserine decarboxylase (n-C14:0) | H+ + phosphatidylserine (ditetradecanoyl, n-C14:0) -> CO2 + phosphatidylethanolamine (ditetradecanoyl, n-C14:0) | cytosol | 4.1.1.65 | WGG_RS01405 or WP_000934942.1 | -
ALAAH: N-Acyl-L-amino-acid amidohydrolase | N-Acyl-L-amino acid + H2O <-> R total + H+ + L-2-Amino acid | cytosol | - | WP_001277801.1 | -
CHCOAL: 6-carboxyhexanoate-CoA ligase | ATP + CoA + Pimelate -> AMP + Pimeloyl-CoA + Diphosphate | cytosol | 6.2.1.14 | - | -
DAGK120: diacylglycerol kinase (n-C12:0) | 1,2-Diacyl-sn-glycerol (didodecanoyl, n-C12:0) + ATP -> ADP + H+ + 1,2-didodecanoyl-sn-glycerol 3-phosphate | cytosol | 2.7.1.107 | WP_000002907.1 or WGG_RS02490 | -
DAGK140: diacylglycerol kinase (n-C14:0) | 1,2-Diacyl-sn-glycerol (ditetradecanoyl, n-C14:0) + ATP -> ADP + H+ + 1,2-ditetradecanoyl-sn-glycerol 3-phosphate | cytosol | 2.7.1.107 | WP_000002907.1 or WGG_RS02490 | -
DAGK141: diacylglycerol kinase (n-C14:1) | 1,2-Diacyl-sn-glycerol (ditetradec-7-enoyl, n-C14:1) + ATP -> ADP + H+ + 1,2-ditetradec-7-enoyl-sn-glycerol 3-phosphate | cytosol | 2.7.1.107 | WP_000002907.1 or WGG_RS02490 | -
DAGK160: diacylglycerol kinase (n-C16:0) | 1,2-Diacyl-sn-glycerol (dihexadecanoyl, n-C16:0) + ATP -> ADP + H+ + 1,2-dihexadecanoyl-sn-glycerol 3-phosphate | cytosol | 2.7.1.107 | WP_000002907.1 or WGG_RS02490 | -
DAGK161: diacylglycerol kinase (n-C16:1) | 1,2-Diacyl-sn-glycerol (dihexadec-9-enoyl, n-C16:1) + ATP -> ADP + H+ + 1,2-dihexadec-9-enoyl-sn-glycerol 3-phosphate | cytosol | 2.7.1.107 | WGG_RS02490 or WP_000002907.1 | -
DAGK180: diacylglycerol kinase (n-C18:0) | 1,2-Diacyl-sn-glycerol (dioctadecanoyl, n-C18:0) + ATP -> ADP + H+ + 1,2-dioctadecanoyl-sn-glycerol 3-phosphate | cytosol | 2.7.1.107 | WGG_RS02490 or WP_000002907.1 | -
DAGK181: diacylglycerol kinase (n-C18:1) | 1,2-Diacyl-sn-glycerol (dioctadec-11-enoyl, n-C18:1) + ATP -> ADP + H+ + 1,2-dioctadec-11-enoyl-sn-glycerol 3-phosphate | cytosol | 2.7.1.107 | WGG_RS02490 or WP_000002907.1 | -
EPCTX: Ethanolamine-Phosphate Cytidylyltransferase | (2-Aminoethyl)phosphonate + CTP + H+ -> CMP-2-aminoethylphosphonate + Diphosphate | cytosol | 2.7.7.14 | WGG_RS19585 | -
GPDDA1: Glycerophosphodiester Phosphodiesterase (Glycerophosphocholine) | sn-Glycero-3-phosphocholine + H2O -> Choline + Glycerol 3-phosphate + H+ | cytosol | 3.1.4.2, 3.1.4.46 | (WP_000073619.1 or WGG_RS05580 or WP_000779093.1) or WGG_RS11385 | -
CHOLDH: Choline dehydrogenase (NADP) | Choline + NADP+ <-> betaine aldehyde + H+ + NADPH | cytosol | - | WP_001058819.1 or WGG_RS19425 or WGG_RS16090 or WGG_RS15210 or WP_000234751.1 or WP_000737378.1 or WGG_RS04855 or WGG_RS00865 or WGG_RS21090 or WGG_RS03350 | -
HMR_0634: Phosphatidylcholine:Sterol O-Acyltransferase | cholesterol + Phosphatidylcholine -> lysophosphatidylcholine + cholesterol ester | cytosol | 2.3.1.43 | WP_000524990.1 or WP_000638121.1 or WGG_RS18990 | -
LPCHOL23AM: Lysolecithin 2,3-acylmutase | 2-Acyl-Sn-Glycero-3-Phosphocholine <-> lysophosphatidylcholine | cytosol | - | WP_000071162.1 or WGG_RS06915 | -
IAHDGK: anteisoheptadecanoyl-Diacylglycerol kinase | 1,2-Dianteisoheptadecanoyl-sn-glycerol + ATP -> ADP + H+ + 1,2-dianteisoheptadecanoyl-sn-glycerol 3-phosphate (14-methyl-hexadecanoyl, anteiso-C17) | cytosol | 2.7.1.107 | WGG_RS02490 or WP_000002907.1 | -
IAPDGK: anteisopentadecanoyl-Diacylglycerol kinase | 1,2-Dianteisopentadecanoyl-sn-glycerol + ATP -> ADP + H+ + 1,2-dianteisopentadecanoyl-sn-glycerol 3-phosphate (12-methyl-tetradecanoyl, anteiso-C15) | cytosol | 2.7.1.107 | WGG_RS02490 or WP_000002907.1 | -
IHDGK: isoheptadecanoyl-Diacylglycerol kinase | 1,2-Diisoheptadecanoyl-sn-glycerol + ATP -> ADP + H+ + 1,2-diisoheptadecanoyl-sn-glycerol 3-phosphate (15-methyl-hexadecanoyl, iso-C17) | cytosol | 2.7.1.107 | WP_000002907.1 or WGG_RS02490 | -
IHXDGK: isohexadecanoyl-Diacylglycerol kinase | 1,2-Diisohexadecanoyl-sn-glycerol + ATP -> ADP + H+ + 1,2-diisohexadecanoyl-sn-glycerol 3-phosphate (14-methyl-pentadecanoyl, iso-C16) | cytosol | 2.7.1.107 | WP_000002907.1 or WGG_RS02490 | -
IPDGK: isopentadecanoyl-Diacylglycerol kinase | 1,2-Diisopentadecanoyl-sn-glycerol + ATP -> ADP + H+ + 1,2-diisopentadecanoyl-sn-glycerol 3-phosphate (13-methyl-tetradecanoyl, iso-C15) | cytosol | 2.7.1.107 | WGG_RS02490 or WP_000002907.1 | -
ITDGK: isotetradecanoyl-Diacylglycerol kinase | 1,2-Diisotetradecanoyl-sn-glycerol + ATP -> ADP + H+ + 1,2-diisotetradecanoyl-sn-glycerol 3-phosphate (12-methyl-tridecanoyl, iso-C14) | cytosol | 2.7.1.107 | WP_000002907.1 or WGG_RS02490 | -
LPLIPAL1E120: Lysophospholipase L1 (2-acylglycerophosphoethanolamine, n-C12:0) | 1-Acyl-sn-glycero-3-phosphoethanolamine (n-C12:0) + H2O -> laurate + sn-Glycero-3-phosphoethanolamine + H+ | cytosol | 3.1.1.5 | WP_000487668.1 or WGG_RS03685 | -
GPDDA2: Glycerophosphodiester phosphodiesterase (Glycerophosphoethanolamine) | sn-Glycero-3-phosphoethanolamine + H2O -> Ethanolamine + Glycerol 3-phosphate + H+ | cytosol | 3.1.4.46 | (WP_000779093.1 or WP_000073619.1 or WGG_RS05580) or WGG_RS11385 | -
LPLIPAL1E140: Lysophospholipase L1 (2-acylglycerophosphoethanolamine, n-C14:0) | 1-Acyl-sn-glycero-3-phosphoethanolamine (n-C14:0) + H2O -> sn-Glycero-3-phosphoethanolamine + H+ + tetradecanoate (n-C14:0) | cytosol | 3.1.1.5 | WP_000487668.1 or WGG_RS03685 | -
LPLIPAL1E141: Lysophospholipase L1 (2-acylglycerophosphoethanolamine, n-C14:1) | 1-Acyl-sn-glycero-3-phosphoethanolamine (n-C14:1) + H2O -> sn-Glycero-3-phosphoethanolamine + H+ + tetradecenoate (n-C14:1) | cytosol | 3.1.1.5 | WGG_RS03685 or WP_000487668.1 | -
LPLIPAL1E160: Lysophospholipase L1 (2-acylglycerophosphoethanolamine, n-C16:0) | 1-Acyl-sn-glycero-3-phosphoethanolamine (n-C16:0) + H2O -> sn-Glycero-3-phosphoethanolamine + H+ + Hexadecanoate (n-C16:0) | cytosol | 3.1.1.5 | WGG_RS03685 or WP_000487668.1 | -
LPLIPAL1E161: Lysophospholipase L1 (2-acylglycerophosphoethanolamine, n-C16:1) | 1-Acyl-sn-glycero-3-phosphoethanolamine (n-C16:1) + H2O -> sn-Glycero-3-phosphoethanolamine + H+ + Hexadecenoate (n-C16:1) | cytosol | 3.1.1.5 | WGG_RS03685 or WP_000487668.1 | -
LPLIPAL1E180: Lysophospholipase L1 (2-acylglycerophosphoethanolamine, n-C18:0) | 1-Acyl-sn-glycero-3-phosphoethanolamine (n-C18:0) + H2O -> sn-Glycero-3-phosphoethanolamine + H+ + octadecanoate (n-C18:0) | cytosol | 3.1.1.5 | WP_000487668.1 or WGG_RS03685 | -
LPLIPAL1E181: Lysophospholipase L1 (2-acylglycerophosphoethanolamine, n-C18:1) | 1-Acyl-sn-glycero-3-phosphoethanolamine (n-C18:1) + H2O -> sn-Glycero-3-phosphoethanolamine + H+ + octadecenoate (n-C18:1) | cytosol | 3.1.1.5 | WP_000487668.1 or WGG_RS03685 | -
LPLIPAL1G120: Lysophospholipase L1 (2-acylglycerophosphoglycerol, n-C12:0) | 1-Acyl-sn-glycero-3-phosphoglycerol (n-C12:0) + H2O -> laurate + Glycerophosphoglycerol + H+ | cytosol | 3.1.1.5 | WGG_RS03685 or WP_000487668.1 | -
GPDDA4: Glycerophosphodiester phosphodiesterase (Glycerophosphoglycerol) | Glycerophosphoglycerol + H2O -> Glycerol 3-phosphate + Glycerol + H+ | cytosol | 3.1.4.46 | (WP_000073619.1 or WGG_RS05580 or WP_000779093.1) or WGG_RS11385 | -
LPLIPAL1G140: Lysophospholipase L1 (2-acylglycerophosphoglycerol, n-C14:0) | 1-Acyl-sn-glycero-3-phosphoglycerol (n-C14:0) + H2O -> Glycerophosphoglycerol + H+ + tetradecanoate (n-C14:0) | cytosol | 3.1.1.5 | WGG_RS03685 or WP_000487668.1 | -
LPLIPAL1G141: Lysophospholipase L1 (2-acylglycerophosphoglycerol, n-C14:1) | 1-Acyl-sn-glycero-3-phosphoglycerol (n-C14:1) + H2O -> Glycerophosphoglycerol + H+ + tetradecenoate (n-C14:1) | cytosol | 3.1.1.5 | WP_000487668.1 or WGG_RS03685 | -
LPLIPAL1G160: Lysophospholipase L1 (2-acylglycerophosphoglycerol, n-C16:0) | 1-Acyl-sn-glycero-3-phosphoglycerol (n-C16:0) + H2O -> Glycerophosphoglycerol + H+ + Hexadecanoate (n-C16:0) | cytosol | 3.1.1.5 | WP_000487668.1 or WGG_RS03685 | -
LPLIPAL1G161: Lysophospholipase L1 (2-acylglycerophosphoglycerol, n-C16:1) | 1-Acyl-sn-glycero-3-phosphoglycerol (n-C16:1) + H2O -> Glycerophosphoglycerol + H+ + Hexadecenoate (n-C16:1) | cytosol | 3.1.1.5 | WP_000487668.1 or WGG_RS03685 | -
LPLIPAL1G180: Lysophospholipase L1 (2-acylglycerophosphoglycerol, n-C18:0) | 1-Acyl-sn-glycero-3-phosphoglycerol (n-C18:0) + H2O -> Glycerophosphoglycerol + H+ + octadecanoate (n-C18:0) | cytosol | 3.1.1.5 | WP_000487668.1 or WGG_RS03685 | -
LPLIPAL1G181: Lysophospholipase L1 (2-acylglycerophosphoglycerol, n-C18:1) | 1-Acyl-sn-glycero-3-phosphoglycerol (n-C18:1) + H2O -> Glycerophosphoglycerol + H+ + octadecenoate (n-C18:1) | cytosol | 3.1.1.5 | WGG_RS03685 or WP_000487668.1 | -
LPLIPAL2A120: Lysophospholipase L2 (2-acylglycerophosphotidate, n-C12:0) | 2-dodecanoyl-sn-glycerol 3-phosphate + H2O -> laurate + Glycerol 3-phosphate + 2 H+ | cytosol | 3.1.1.5 | WGG_RS03685 or WP_000487668.1 | -
LPLIPAL2A140: Lysophospholipase L2 (2-acylglycerophosphotidate, n-C14:0) | 2-tetradecanoyl-sn-glycerol 3-phosphate + H2O -> Glycerol 3-phosphate + 2 H+ + tetradecanoate (n-C14:0) | cytosol | 3.1.1.5 | WGG_RS03685 or WP_000487668.1 | -
LPLIPAL2A141: Lysophospholipase L2 (2-acylglycerophosphotidate, n-C14:1) | 2-tetradec-7-enoyl-sn-glycerol 3-phosphate + H2O -> Glycerol 3-phosphate + 2 H+ + tetradecenoate (n-C14:1) | cytosol | 3.1.1.5 | WP_000487668.1 or WGG_RS03685 | -
LPLIPAL2A160: Lysophospholipase L2 (2-acylglycerophosphotidate, n-C16:0) | 2-hexadecanoyl-sn-glycerol 3-phosphate + H2O -> Glycerol 3-phosphate + 2 H+ + Hexadecanoate (n-C16:0) | cytosol | 3.1.1.5 | WGG_RS03685 or WP_000487668.1 | -
LPLIPAL2A161: Lysophospholipase L2 (2-acylglycerophosphotidate, n-C16:1) | 2-hexadec-9-enoyl-sn-glycerol 3-phosphate + H2O -> Glycerol 3-phosphate + 2 H+ + Hexadecenoate (n-C16:1) | cytosol | 3.1.1.5 | WP_000487668.1 or WGG_RS03685 | -
LPLIPAL2A180: Lysophospholipase L2 (2-acylglycerophosphotidate, n-C18:0) | 2-octadecanoyl-sn-glycerol 3-phosphate + H2O -> Glycerol 3-phosphate + 2 H+ + octadecanoate (n-C18:0) | cytosol | 3.1.1.5 | WP_000487668.1 or WGG_RS03685 | -
LPLIPAL2A181: Lysophospholipase L2 (2-acylglycerophosphotidate, n-C18:1) | 2-octadec-11-enoyl-sn-glycerol 3-phosphate + H2O -> Glycerol 3-phosphate + 2 H+ + octadecenoate (n-C18:1) | cytosol | 3.1.1.5 | WGG_RS03685 or WP_000487668.1 | -
LPLIPAL2E120: Lysophospholipase L2 (2-acylglycerophosphoethanolamine, n-C12:0) | 2-Acyl-sn-glycero-3-phosphoethanolamine (n-C12:0) + H2O -> laurate + sn-Glycero-3-phosphoethanolamine + H+ | cytosol | 3.1.1.5 | WGG_RS03685 or WP_000487668.1 | -
LPLIPAL2E140: Lysophospholipase L2 (2-acylglycerophosphoethanolamine, n-C14:0) | 2-Acyl-sn-glycero-3-phosphoethanolamine (n-C14:0) + H2O -> sn-Glycero-3-phosphoethanolamine + H+ + tetradecanoate (n-C14:0) | cytosol | 3.1.1.5 | WGG_RS03685 or WP_000487668.1 | -
LPLIPAL2E141: Lysophospholipase L2 (2-acylglycerophosphoethanolamine, n-C14:1) | 2-Acyl-sn-glycero-3-phosphoethanolamine (n-C14:1) + H2O -> sn-Glycero-3-phosphoethanolamine + H+ + tetradecenoate (n-C14:1) | cytosol | 3.1.1.5 | WP_000487668.1 or WGG_RS03685 | -
LPLIPAL2E160: Lysophospholipase L2 (2-acylglycerophosphoethanolamine, n-C16:0) | 2-Acyl-sn-glycero-3-phosphoethanolamine (n-C16:0) + H2O -> sn-Glycero-3-phosphoethanolamine + H+ + Hexadecanoate (n-C16:0) | cytosol | 3.1.1.5 | WP_000487668.1 or WGG_RS03685 | -
LPLIPAL2E161: Lysophospholipase L2 (2-acylglycerophosphoethanolamine, n-C16:1) | 2-Acyl-sn-glycero-3-phosphoethanolamine (n-C16:1) + H2O -> sn-Glycero-3-phosphoethanolamine + H+ + Hexadecenoate (n-C16:1) | cytosol | 3.1.1.5 | WP_000487668.1 or WGG_RS03685 | -
LPLIPAL2E180: Lysophospholipase L2 (2-acylglycerophosphoethanolamine, n-C18:0) | 2-Acyl-sn-glycero-3-phosphoethanolamine (n-C18:0) + H2O -> sn-Glycero-3-phosphoethanolamine + H+ + octadecanoate (n-C18:0) | cytosol | 3.1.1.5 | WP_000487668.1 or WGG_RS03685 | -
LPLIPAL2E181: Lysophospholipase L2 (2-acylglycerophosphoethanolamine, n-C18:1) | 2-Acyl-sn-glycero-3-phosphoethanolamine (n-C18:1) + H2O -> sn-Glycero-3-phosphoethanolamine + H+ + octadecenoate (n-C18:1) | cytosol | 3.1.1.5 | WP_000487668.1 or WGG_RS03685 | -
LPLIPAL2G120: Lysophospholipase L2 (2-acylglycerophosphoglycerol, n-C12:0) | 2-Acyl-sn-glycero-3-phosphoglycerol (n-C12:0) + H2O -> laurate + Glycerophosphoglycerol + H+ | cytosol | 3.1.1.5 | WP_000487668.1 or WGG_RS03685 | -
LPLIPAL2G140: Lysophospholipase L2 (2-acylglycerophosphoglycerol, n-C14:0) | 2-Acyl-sn-glycero-3-phosphoglycerol (n-C14:0) + H2O -> Glycerophosphoglycerol + H+ + tetradecanoate (n-C14:0) | cytosol | 3.1.1.5 | WP_000487668.1 or WGG_RS03685 | -
LPLIPAL2G141: Lysophospholipase L2 (2-acylglycerophosphoglycerol, n-C14:1) | 2-Acyl-sn-glycero-3-phosphoglycerol (n-C14:1) + H2O -> Glycerophosphoglycerol + H+ + tetradecenoate (n-C14:1) | cytosol | 3.1.1.5 | WP_000487668.1 or WGG_RS03685 | -
LPLIPAL2G160: Lysophospholipase L2 (2-acylglycerophosphoglycerol, n-C16:0) | 2-Acyl-sn-glycero-3-phosphoglycerol (n-C16:0) + H2O -> Glycerophosphoglycerol + H+ + Hexadecanoate (n-C16:0) | cytosol | 3.1.1.5 | WGG_RS03685 or WP_000487668.1 | -
LPLIPAL2G161: Lysophospholipase L2 (2-acylglycerophosphoglycerol, n-C16:1) | 2-Acyl-sn-glycero-3-phosphoglycerol (n-C16:1) + H2O -> Glycerophosphoglycerol + H+ + Hexadecenoate (n-C16:1) | cytosol | 3.1.1.5 | WP_000487668.1 or WGG_RS03685 | -
LPLIPAL2G180: Lysophospholipase L2 (2-acylglycerophosphoglycerol, n-C18:0) | 2-Acyl-sn-glycero-3-phosphoglycerol (n-C18:0) + H2O -> Glycerophosphoglycerol + H+ + octadecanoate (n-C18:0) | cytosol | 3.1.1.5 | WGG_RS03685 or WP_000487668.1 | -
LPLIPAL2G181: Lysophospholipase L2 (2-acylglycerophosphoglycerol, n-C18:1) | 2-Acyl-sn-glycero-3-phosphoglycerol (n-C18:1) + H2O -> Glycerophosphoglycerol + H+ + octadecenoate (n-C18:1) | cytosol | 3.1.1.5 | WP_000487668.1 or WGG_RS03685 | -
SERPEAPH: Serine-phosphoethanolamine ethanolaminephosphohydrolase | H2O + Serine phosphoethanolamine <-> O-phosphonatoethanaminium(1-) + H+ + L-serine | cytosol | - | WGG_RS07585 | -
PETHCT: Phosphoethanolamine Cytidyltransferase | CTP + O-phosphonatoethanaminium(1-) + H+ -> CDP-ethanolamine(1-) + Diphosphate | cytosol | 2.7.7.14 | WGG_RS19585 | -
AGLPET: Alkyl Acylglycerol Phosphoethanolamine Transferase | 1-alkyl 2-acylglycerol + CDP-ethanolamine(1-) + H+ -> 1-alkyl 2-acylglycerol 3-phosphoethanolamine + CMP + H2O | cytosol | - | WP_000964131.1 or WGG_RS22430 | -
r0480: S-Adenosyl-L-Methionine:Ethanolamine-Phosphate N-Methyltransferase | S-Adenosyl-L-methionine + O-phosphonatoethanaminium(1-) <-> N-methylethanolaminium phosphate(1-) + S-Adenosyl-L-homocysteine + H+ | cytosol | 2.1.1.103 | WP_000139091.1 | -
MEAPCT: CTP:N-methylethanolamine-phosphate cytidylyltransferase | N-methylethanolaminium phosphate(1-) + CTP + H+ <-> CDP-N-methylethanolamine + Diphosphate | cytosol | - | WP_000246149.1 or WGG_RS09210 | -